Pathway: Microbial metabolism in diverse environments - Acetilactobacillus jinshanensis
KEGG pathway lji01120
Organism: Acetilactobacillus jinshanensis (Prokaryotes > Bacteria > Bacilli > Acetilactobacillus)
The steps and any description are KEGG's general ones. This genome's genes are matched to them by orthology.
Class: Pathway map

## Pentose phosphate pathway, oxidative phase, glucose-6P => ribulose-5P (module M00006, complete in this genome)
1. beta-D-Glucose 6-phosphate <=> D-Glucono-1,5-lactone 6-phosphate. beta-D-Glucose 6-phosphate + NADP+ <=> D-Glucono-1,5-lactone 6-phosphate + NADPH + H+ (R02736, EC 1.1.1.363, 1.1.1.49). Catalysed by glucose-6-phosphate 1-dehydrogenase: ELX58_07550. Alternatively: beta-D-Glucose 6-phosphate + NAD+ <=> D-Glucono-1,5-lactone 6-phosphate + NADH + H+ (R10907, EC 1.1.1.363). Catalysed by glucose-6-phosphate 1-dehydrogenase: ELX58_07550.
2. D-Glucono-1,5-lactone 6-phosphate <=> 6-Phospho-D-gluconate. D-Glucono-1,5-lactone 6-phosphate + H2O <=> 6-Phospho-D-gluconate (R02035, EC 3.1.1.31). Catalysed by 6-phosphogluconolactonase: ELX58_00935, ELX58_04300.
3. 6-Phospho-D-gluconate <=> D-Ribulose 5-phosphate. 6-Phospho-D-gluconate + NADP+ <=> D-Ribulose 5-phosphate + CO2 + NADPH + H+ (R01528, EC 1.1.1.44). Catalysed by 6-phosphogluconate dehydrogenase: gndA (ELX58_07555), gndA (ELX58_07585). Alternatively: 6-Phospho-D-gluconate + NAD+ <=> D-Ribulose 5-phosphate + CO2 + NADH + H+ (R10221, EC 1.1.1.343). Catalysed by 6-phosphogluconate dehydrogenase: gndA.

## Pentose phosphate pathway (Pentose phosphate cycle) (module M00004, partly present)
1. beta-D-Glucose 6-phosphate <=> D-Glucono-1,5-lactone 6-phosphate. Reaction R02736 (ELX58_07550), as in step 1 of module M00006. Alternatively: Reaction R10907 (ELX58_07550), as in step 1 of module M00006.
2. D-Glucono-1,5-lactone 6-phosphate <=> 6-Phospho-D-gluconate. Reaction R02035 (ELX58_00935, ELX58_04300), as in step 2 of module M00006.
3. 6-Phospho-D-gluconate <=> D-Ribulose 5-phosphate. Reaction R01528 (gndA), as in step 3 of module M00006. Alternatively: Reaction R10221 (gndA), as in step 3 of module M00006.
4. D-Ribulose 5-phosphate <=> D-Xylulose 5-phosphate (R01529, EC 5.1.3.1). Catalysed by ribulose-phosphate 3-epimerase: ELX58_05645.
5. From the product of step 3: D-Ribulose 5-phosphate <=> D-Ribose 5-phosphate. D-Ribose 5-phosphate <=> D-Ribulose 5-phosphate (R01056, EC 5.3.1.6). Catalysed by ribose 5-phosphate isomerase A: rpiA (ELX58_07065).
6. D-Ribose 5-phosphate + D-Xylulose 5-phosphate <=> Sedoheptulose 7-phosphate + D-Glyceraldehyde 3-phosphate. Reaction R01641. No gene is listed for this step.
7. Sedoheptulose 7-phosphate + D-Glyceraldehyde 3-phosphate <=> D-Erythrose 4-phosphate + D-Fructose 6-phosphate. Reaction R08575. No gene is listed for this step.
8. D-Erythrose 4-phosphate + D-Xylulose 5-phosphate <=> D-Fructose 6-phosphate + D-Glyceraldehyde 3-phosphate. Reaction R01067. No gene is listed for this step.
9. D-Fructose 6-phosphate <=> alpha-D-Glucose 6-phosphate. alpha-D-Glucose 6-phosphate <=> D-Fructose 6-phosphate (R13199, EC 5.3.1.9). Catalysed by glucose-6-phosphate isomerase: ELX58_04780.
10. alpha-D-Glucose 6-phosphate <=> beta-D-Glucose 6-phosphate (R02739, EC 5.3.1.9). Catalysed by glucose-6-phosphate isomerase: ELX58_04780.

## Further reactions
- Acetyl-CoA <=> Malonyl-CoA. ATP + Acetyl-CoA + HCO3- <=> ADP + Orthophosphate + Malonyl-CoA (R00742, EC 6.4.1.2). Catalysed by acetyl-CoA carboxylase, biotin carboxylase subunit: ELX58_00535; acetyl-CoA carboxylase carboxyl transferase subunit alpha: ELX58_00545; acetyl-CoA carboxylase carboxyl transferase subunit beta: ELX58_00540; acetyl-CoA carboxylase biotin carboxyl carrier protein: ELX58_00525.
- Catechol <=> 2-Hydroxymuconate semialdehyde. Catechol + Oxygen <=> 2-Hydroxymuconate semialdehyde (R00816, EC 1.13.11.2). Catalysed by catechol 2,3-dioxygenase: ELX58_06650.
- 4-Methylcatechol <=> 2-Hydroxy-5-methyl-cis,cis-muconic semialdehyde. 4-Methylcatechol + Oxygen <=> 2-Hydroxy-5-methyl-cis,cis-muconic semialdehyde (R05295, EC 1.13.11.2). Catalysed by catechol 2,3-dioxygenase: ELX58_06650.
- Phosphoenolpyruvate <=> Oxaloacetate. Orthophosphate + Oxaloacetate <=> H2O + Phosphoenolpyruvate + CO2 (R00345, EC 4.1.1.31). Catalysed by phosphoenolpyruvate carboxylase: ppcA (ELX58_02735).
- 3-Phospho-D-glycerate <=> 3-Phospho-D-glyceroyl phosphate. ATP + 3-Phospho-D-glycerate <=> ADP + 3-Phospho-D-glyceroyl phosphate (R01512, EC 2.7.2.3). Catalysed by phosphoglycerate kinase: ELX58_06760.
- 3-Phospho-D-glyceroyl phosphate <=> D-Glyceraldehyde 3-phosphate. D-Glyceraldehyde 3-phosphate + Orthophosphate + NAD+ <=> 3-Phospho-D-glyceroyl phosphate + NADH + H+ (R01061, EC 1.2.1.12). Catalysed by glyceraldehyde 3-phosphate dehydrogenase (phosphorylating): gap (ELX58_06765).
- D-Glyceraldehyde 3-phosphate <=> Glycerone phosphate (R01015, EC 5.3.1.1). Catalysed by triosephosphate isomerase (TIM): ELX58_06755.
- 5-Oxopentanoate <=> Glutarate. 5-Oxopentanoate + NAD+ + H2O <=> Glutarate + NADH + H+ (R02401, EC 1.2.1.20). Catalysed by succinate-semialdehyde dehydrogenase / glutarate-semialdehyde dehydrogenase: ELX58_03695.
- Glycine <=> L-Serine. 5,10-Methylenetetrahydrofolate + Glycine + H2O <=> Tetrahydrofolate + L-Serine (R00945, EC 2.1.2.1). Catalysed by glycine hydroxymethyltransferase: ELX58_05160.
- D-Glycerate <=> 2-Phospho-D-glycerate. D-Glycerate + ATP <=> 2-Phospho-D-glycerate + ADP (R08572, EC 2.7.1.165). Catalysed by glycerate 2-kinase: ELX58_00310.
- 2-Phospho-D-glycerate <=> Phosphoenolpyruvate. 2-Phospho-D-glycerate <=> Phosphoenolpyruvate + H2O (R00658, EC 4.2.1.11). Catalysed by enolase 1/2/3: ELX58_03840.
- 4-Methylbenzyl alcohol <=> p-Tolualdehyde. 4-Methylbenzyl alcohol + NAD+ <=> p-Tolualdehyde + NADH + H+ (R05282, EC 1.1.1.90). Catalysed by aryl-alcohol dehydrogenase: ELX58_03700.
- 2-Methylbenzyl alcohol <=> 2-Methylbenzaldehyde. 2-Methylbenzyl alcohol + NAD+ <=> 2-Methylbenzaldehyde + NADH + H+ (R05348, EC 1.1.1.90). Catalysed by aryl-alcohol dehydrogenase: ELX58_03700.
- 3-Methylbenzyl alcohol <=> 3-Methylbenzaldehyde. 3-Methylbenzyl alcohol + NAD+ <=> 3-Methylbenzaldehyde + NADH + H+ (R05347, EC 1.1.1.90). Catalysed by aryl-alcohol dehydrogenase: ELX58_03700.
- Acetyl phosphate <=> Acetyl-CoA. Acetyl-CoA + Orthophosphate <=> CoA + Acetyl phosphate (R00230, EC 2.3.1.8). Catalysed by phosphate acetyltransferase: pta (ELX58_06725).
- Formate + Tetrahydrofolate <=> 10-Formyltetrahydrofolate. Tetrahydrofolate + Formate + ATP <=> ADP + Orthophosphate + 10-Formyltetrahydrofolate (R00943, EC 6.3.4.3). Catalysed by formate--tetrahydrofolate ligase: ELX58_00500.
- 10-Formyltetrahydrofolate <=> 5,10-Methenyltetrahydrofolate. 5,10-Methenyltetrahydrofolate + H2O <=> 10-Formyltetrahydrofolate + H+ (R01655, EC 3.5.4.9). Catalysed by methylenetetrahydrofolate dehydrogenase (NADP+) / methenyltetrahydrofolate cyclohydrolase: ELX58_05165, ELX58_05710.
- 5,10-Methenyltetrahydrofolate <=> 5,10-Methylenetetrahydrofolate. 5,10-Methylenetetrahydrofolate + NADP+ <=> 5,10-Methenyltetrahydrofolate + NADPH (R01220, EC 1.5.1.5). Catalysed by methylenetetrahydrofolate dehydrogenase (NADP+) / methenyltetrahydrofolate cyclohydrolase: ELX58_05165, ELX58_05710.
- L-Aspartate <=> 4-Phospho-L-aspartate. ATP + L-Aspartate <=> ADP + 4-Phospho-L-aspartate (R00480, EC 2.7.2.4). Catalysed by aspartate kinase: ELX58_03180.
- 4-Phospho-L-aspartate <=> L-Aspartate 4-semialdehyde. L-Aspartate 4-semialdehyde + Orthophosphate + NADP+ <=> 4-Phospho-L-aspartate + NADPH + H+ (R02291, EC 1.2.1.11). Catalysed by aspartate-semialdehyde dehydrogenase: ELX58_03185.
- Benzyl alcohol <=> Benzaldehyde. Benzyl alcohol + NAD+ <=> Benzaldehyde + NADH + H+ (R01763, EC 1.1.1.90). Catalysed by aryl-alcohol dehydrogenase: ELX58_03700.
- Pyruvate <=> Phosphoenolpyruvate. ATP + Pyruvate <=> ADP + Phosphoenolpyruvate (R00200, EC 2.7.1.40). Catalysed by pyruvate kinase: pyk (ELX58_02295), pyk (ELX58_06015).
- Succinate semialdehyde <=> Succinate. Succinate semialdehyde + NAD+ + H2O <=> Succinate + NADH + H+ (R00713, EC 1.2.1.16). Catalysed by succinate-semialdehyde dehydrogenase / glutarate-semialdehyde dehydrogenase: ELX58_03695.
- Succinate semialdehyde <=> Succinate. Succinate semialdehyde + NADP+ + H2O <=> Succinate + NADPH + H+ (R00714, EC 1.2.1.16, 1.2.1.79). Catalysed by succinate-semialdehyde dehydrogenase / glutarate-semialdehyde dehydrogenase: ELX58_03695.
- 3-Phospho-D-glycerate <=> 3-Phosphonooxypyruvate. 3-Phospho-D-glycerate + NAD+ <=> 3-Phosphonooxypyruvate + NADH + H+ (R01513, EC 1.1.1.95). Catalysed by D-3-phosphoglycerate dehydrogenase / 2-oxoglutarate reductase: ELX58_00640.
- D-Fructose 6-phosphate <=> D-Erythrose 4-phosphate. D-Fructose 6-phosphate + Orthophosphate <=> Acetyl phosphate + D-Erythrose 4-phosphate + H2O (R00761, EC 4.1.2.22). Catalysed by xylulose-5-phosphate/fructose-6-phosphate phosphoketolase: ELX58_07475.
- D-Ribose 5-phosphate <=> 5-Phospho-alpha-D-ribose 1-diphosphate. ATP + D-Ribose 5-phosphate <=> AMP + 5-Phospho-alpha-D-ribose 1-diphosphate (R01049, EC 2.7.6.1). Catalysed by ribose-phosphate pyrophosphokinase: ELX58_07235.
- Glutaconyl-1-CoA <=> Crotonoyl-CoA. Glutaconyl-1-CoA <=> Crotonoyl-CoA + CO2 (R03028, EC 1.3.8.6, 7.2.4.5). Catalysed by glutaconyl-CoA/methylmalonyl-CoA decarboxylase subunit gamma: ELX58_05130.
- L-Serine <=> 5,10-Methylenetetrahydromethanopterin. L-Serine + 5,6,7,8-Tetrahydromethanopterin <=> 5,10-Methylenetetrahydromethanopterin + Glycine + H2O (R09099, EC 2.1.2.1). Catalysed by glycine hydroxymethyltransferase: ELX58_05160.
- 2-Phospho-D-glycerate <=> 3-Phospho-D-glycerate (R01518, EC 5.4.2.11). Catalysed by 2,3-bisphosphoglycerate-dependent phosphoglycerate mutase: ELX58_00655, ELX58_07080.
- alpha-D-Glucose 6-phosphate <=> beta-D-Fructose 6-phosphate (R02740, EC 5.3.1.9). Catalysed by glucose-6-phosphate isomerase: ELX58_04780.
- 2,3-Dihydroxytoluene <=> 2-Hydroxy-6-keto-2,4-heptadienoate. 2,3-Dihydroxytoluene + Oxygen <=> 2-Hydroxy-6-keto-2,4-heptadienoate (R04089, EC 1.13.11.2). Catalysed by catechol 2,3-dioxygenase: ELX58_06650.
- D-Gluconic acid <=> 6-Phospho-D-gluconate. ATP + D-Gluconic acid <=> ADP + 6-Phospho-D-gluconate (R01737, EC 2.7.1.12). Catalysed by gluconokinase: gntK (ELX58_01525).
- L-Aspartate 4-semialdehyde <=> (2S,4S)-4-Hydroxy-2,3,4,5-tetrahydrodipicolinate. L-Aspartate 4-semialdehyde + Pyruvate <=> (2S,4S)-4-Hydroxy-2,3,4,5-tetrahydrodipicolinate + H2O (R10147, EC 4.3.3.7). Catalysed by 4-hydroxy-tetrahydrodipicolinate synthase: dapA (ELX58_03195).
- Ammonia <=> L-Glutamine. ATP + L-Glutamate + Ammonia <=> ADP + Orthophosphate + L-Glutamine (R00253, EC 6.3.1.2). Catalysed by glutamine synthetase: glnA (ELX58_03895), glnA (ELX58_05765).
- 3'-Phosphoadenylyl sulfate <=> Adenylyl sulfate. 3'-Phosphoadenylyl sulfate + H2O <=> Adenylyl sulfate + Orthophosphate (R00508, EC 3.1.3.7). Catalysed by bifunctional oligoribonuclease and PAP phosphatase NrnA: ELX58_04820, ELX58_06410.
- Carbamoyl phosphate <=> Ammonia + CO2. ATP + Ammonia + HCO3- <=> ADP + Carbamoyl phosphate + H2O (R00150, EC 2.7.2.2). Catalysed by carbamate kinase: arcC (ELX58_02745).
- D-Glucose 1-phosphate <=> UDP-glucose. UTP + D-Glucose 1-phosphate <=> Diphosphate + UDP-glucose (R00289, EC 2.7.7.9). Catalysed by UTP--glucose-1-phosphate uridylyltransferase: galU (ELX58_06810).
- (R)-Lactate <=> Pyruvate. (R)-Lactate + NAD+ <=> Pyruvate + NADH + H+ (R00704, EC 1.1.1.28). Catalysed by D-lactate dehydrogenase: ELX58_00150, ELX58_01995, ELX58_04555.
- Ethanol <=> Acetaldehyde. Ethanol + NAD+ <=> Acetaldehyde + NADH + H+ (R00754, EC 1.1.1.1). Catalysed by alcohol dehydrogenase, propanol-preferring: ELX58_02650.
- beta-D-Glucose <=> beta-D-Glucose 6-phosphate. ATP + beta-D-Glucose <=> ADP + beta-D-Glucose 6-phosphate (R01600, EC 2.7.1.2). Catalysed by glucokinase: ELX58_05780.
- alpha-D-Glucose <=> alpha-D-Glucose 6-phosphate. ATP + alpha-D-Glucose <=> ADP + alpha-D-Glucose 6-phosphate (R01786, EC 2.7.1.2). Catalysed by glucokinase: ELX58_05780.
- D-Glucose 1-phosphate <=> alpha-D-Glucose 6-phosphate (R00959, EC 5.4.2.2). Catalysed by phosphoglucomutase: ELX58_00495.
- L-Homoserine <=> O-Phospho-L-homoserine. ATP + L-Homoserine <=> ADP + O-Phospho-L-homoserine (R01771, EC 2.7.1.39). Catalysed by homoserine kinase: ELX58_00735.
- (S)-Lactate <=> Pyruvate. (S)-Lactate + NAD+ <=> Pyruvate + NADH + H+ (R00703, EC 1.1.1.27). Catalysed by L-lactate dehydrogenase: ELX58_04080, ELX58_04950.
- (S)-Lactate <=> (S)-Malate. (S)-Malate <=> (S)-Lactate + CO2 (R11074, EC 4.1.1.101). Catalysed by malolactic enzyme: ELX58_03325.
- LL-2,6-Diaminoheptanedioate <=> meso-2,6-Diaminoheptanedioate (R02735, EC 5.1.1.7). Catalysed by diaminopimelate epimerase: ELX58_03175.
- meso-2,6-Diaminoheptanedioate <=> L-Lysine. meso-2,6-Diaminoheptanedioate <=> L-Lysine + CO2 (R00451, EC 4.1.1.20). Catalysed by diaminopimelate decarboxylase: lysA (ELX58_03210).
- 2,3,4,5-Tetrahydrodipicolinate <=> (2S,4S)-4-Hydroxy-2,3,4,5-tetrahydrodipicolinate. 2,3,4,5-Tetrahydrodipicolinate + NAD+ + H2O <=> (2S,4S)-4-Hydroxy-2,3,4,5-tetrahydrodipicolinate + NADH + H+ (R04198, EC 1.17.1.8). Catalysed by 4-hydroxy-tetrahydrodipicolinate reductase: ELX58_03190.
- 2,3,4,5-Tetrahydrodipicolinate <=> (2S,4S)-4-Hydroxy-2,3,4,5-tetrahydrodipicolinate. 2,3,4,5-Tetrahydrodipicolinate + NADP+ + H2O <=> (2S,4S)-4-Hydroxy-2,3,4,5-tetrahydrodipicolinate + NADPH + H+ (R04199, EC 1.17.1.8). Catalysed by 4-hydroxy-tetrahydrodipicolinate reductase: ELX58_03190.
- 3-Sulfocatechol <=> 2-Hydroxymuconate. 3-Sulfocatechol + Oxygen + H2O <=> 2-Hydroxymuconate + Sulfite (R07795, EC 1.13.11.2). Catalysed by catechol 2,3-dioxygenase: ELX58_06650.
- trans-3-Chloro-2-propene-1-ol <=> trans-3-Chloroallyl aldehyde. trans-3-Chloro-2-propene-1-ol + NAD+ <=> trans-3-Chloroallyl aldehyde + NADH + H+ (R05233, EC 1.1.1.1). Catalysed by alcohol dehydrogenase, propanol-preferring: ELX58_02650.
- cis-3-Chloro-2-propene-1-ol <=> cis-3-Chloroallyl aldehyde. cis-3-Chloro-2-propene-1-ol + NAD+ <=> cis-3-Chloroallyl aldehyde + NADH + H+ (R05234, EC 1.1.1.1). Catalysed by alcohol dehydrogenase, propanol-preferring: ELX58_02650.
- 3-Vinylcatechol <=> 2-Hydroxy-6-oxoocta-2,4,7-trienoate. 3-Vinylcatechol + Oxygen <=> 2-Hydroxy-6-oxoocta-2,4,7-trienoate (R05404, EC 1.13.11.2). Catalysed by catechol 2,3-dioxygenase: ELX58_06650.
- 4-Chlorocatechol <=> 5-Chloro-2-hydroxymuconic semialdehyde. 4-Chlorocatechol + Oxygen <=> 5-Chloro-2-hydroxymuconic semialdehyde (R05406, EC 1.13.11.2). Catalysed by catechol 2,3-dioxygenase: ELX58_06650.
- 1-Hydroxymethylnaphthalene <=> 1-Naphthaldehyde. 1-Hydroxymethylnaphthalene + NAD+ <=> 1-Naphthaldehyde + NADH + H+ (R06917, EC 1.1.1.1). Catalysed by alcohol dehydrogenase, propanol-preferring: ELX58_02650.
- (2-Naphthyl)methanol <=> 2-Naphthaldehyde. (2-Naphthyl)methanol + NAD+ <=> 2-Naphthaldehyde + NADH + H+ (R06927, EC 1.1.1.1). Catalysed by alcohol dehydrogenase, propanol-preferring: ELX58_02650.

## Modules complete in this genome
- Pentose phosphate pathway, oxidative phase, glucose-6P => ribulose-5P (M00006)

## Related pathways
- Glycolysis / Gluconeogenesis; Pentose phosphate pathway; Fructose and mannose metabolism; Purine metabolism; Glycine, serine and threonine metabolism; Lysine biosynthesis; Tyrosine metabolism; Benzoate degradation; Pyruvate metabolism; Xylene degradation; Chloroalkane and chloroalkene degradation; Naphthalene degradation; Glyoxylate and dicarboxylate metabolism; Methane metabolism; Carbon fixation by Calvin cycle; Other carbon fixation pathways; Nicotinate and nicotinamide metabolism; Nitrogen metabolism; Sulfur metabolism
